A KEGG organism pathway
Organism: Agrilactobacillus fermenti (Prokaryotes > Bacteria > Bacilli > Agrilactobacillus)
Derived from the reference map by orthology, which does not show that the pathway is active here.
Only part of this genome's gene assignments is listed here.

Reaction sequence 1:
Step 1: UMP <=> UDP. ATP + UMP <=> ADP + UDP (R00158, EC 2.7.4.22). Catalysed by uridylate kinase: pyrH (ACNAN0_06255).
Step 2: UDP <=> UTP. ATP + UDP <=> ADP + UTP (R00156, EC 2.7.4.6). Catalysed by nucleoside-diphosphate kinase: ndk (ACNAN0_01425).
Step 3: UTP => CTP. ATP + UTP + Ammonia <=> ADP + Orthophosphate + CTP (R00571, EC 6.3.4.2). Catalysed by CTP synthase: ACNAN0_09905. Alternatively: ATP + UTP + L-Glutamine + H2O <=> ADP + Orthophosphate + CTP + L-Glutamate (R00573, EC 6.3.4.2). Catalysed by CTP synthase: ACNAN0_09905.
Step 4: CTP <=> CDP. ATP + CDP <=> ADP + CTP (R00570, EC 2.7.4.6). Catalysed by nucleoside-diphosphate kinase: ndk.

Reaction sequence 2 (genes listed for only part of it):
Step 1: Pantothenate => D-4'-Phosphopantothenate. ATP + Pantothenate <=> ADP + D-4'-Phosphopantothenate (R03018, EC 2.7.1.33). Catalysed by type I pantothenate kinase: coaA (ACNAN0_02280).
Step 2: D-4'-Phosphopantothenate => (R)-4'-Phosphopantothenoyl-L-cysteine. Reaction R04230 or R04231.
Step 3: (R)-4'-Phosphopantothenoyl-L-cysteine => Pantetheine 4'-phosphate. Reaction R03269.
Step 4: Pantetheine 4'-phosphate => Dephospho-CoA. ATP + Pantetheine 4'-phosphate <=> Diphosphate + Dephospho-CoA (R03035, EC 2.7.7.3). Catalysed by pantetheine-phosphate adenylyltransferase: coaD (ACNAN0_07425).
Step 5: Dephospho-CoA => CoA. ATP + Dephospho-CoA <=> ADP + CoA (R00130, EC 2.7.1.24). Catalysed by dephospho-CoA kinase: coaE (ACNAN0_05705).

Reaction sequence 3 (genes listed for only part of it):
Step 1: IMP => N6-(1,2-Dicarboxyethyl)-AMP. Reaction R01135.
Step 2: N6-(1,2-Dicarboxyethyl)-AMP => AMP. N6-(1,2-Dicarboxyethyl)-AMP <=> Fumarate + AMP (R01083, EC 4.3.2.2). Catalysed by adenylosuccinate lyase: purB (ACNAN0_10815).
Step 3: AMP => ADP. Reaction R00127 or R00333.
Step 4: ADP => ATP. ATP + NDP <=> ADP + Nucleoside triphosphate (R00331, EC 2.7.4.6). Catalysed by nucleoside-diphosphate kinase: ndk.

Reaction sequence 4 (genes listed for only part of it):
Step 1: Sulfur-carrier protein => Adenylyl-[sulfur-carrier protein]. Sulfur-carrier protein + ATP <=> Adenylyl-[sulfur-carrier protein] + Diphosphate (R07459, EC 2.7.7.73). Catalysed by sulfur carrier protein ThiS adenylyltransferase: thiF (ACNAN0_02675).
Step 2: Adenylyl-[sulfur-carrier protein] => Thiocarboxy-[sulfur-carrier protein]. [Enzyme]-S-sulfanylcysteine + Adenylyl-[sulfur-carrier protein] + Reduced acceptor <=> AMP + Thiocarboxy-[sulfur-carrier protein] + [Enzyme]-cysteine + Acceptor (R07461, EC 2.8.1.4). Catalysed by tRNA uracil 4-sulfurtransferase: thiI (ACNAN0_07805).
Step 3: New starting compound: L-Tyrosine => Iminoglycine. Reaction R10246.
Step 4: 1-Deoxy-D-xylulose 5-phosphate + Iminoglycine + Thiocarboxy-[sulfur-carrier protein] => 2-[(2R,5Z)-2-Carboxy-4-methylthiazol-5(2H)-ylidene]ethyl phosphate. 1-Deoxy-D-xylulose 5-phosphate + Iminoglycine + Thiocarboxy-[sulfur-carrier protein] <=> 2-[(2R,5Z)-2-Carboxy-4-methylthiazol-5(2H)-ylidene]ethyl phosphate + Sulfur-carrier protein + 2 H2O (R10247, EC 2.8.1.10). Catalysed by thiazole synthase: ACNAN0_02680.
Step 5: 2-[(2R,5Z)-2-Carboxy-4-methylthiazol-5(2H)-ylidene]ethyl phosphate => 2-(2-Carboxy-4-methylthiazol-5-yl)ethyl phosphate. Reaction R09977.
Step 6: New starting compound: Aminoimidazole ribotide => 4-Amino-2-methyl-5-(phosphooxymethyl)pyrimidine. Reaction R03472.
Step 7: 4-Amino-2-methyl-5-(phosphooxymethyl)pyrimidine => 4-Amino-5-hydroxymethyl-2-methylpyrimidine diphosphate. ATP + 4-Amino-2-methyl-5-(phosphooxymethyl)pyrimidine <=> ADP + 4-Amino-5-hydroxymethyl-2-methylpyrimidine diphosphate (R04509, EC 2.7.4.7). Catalysed by hydroxymethylpyrimidine/phosphomethylpyrimidine kinase: thiD (ACNAN0_04025), thiD (ACNAN0_12050).
Step 8: 4-Amino-5-hydroxymethyl-2-methylpyrimidine diphosphate + 2-(2-Carboxy-4-methylthiazol-5-yl)ethyl phosphate => Thiamin monophosphate. 4-Amino-5-hydroxymethyl-2-methylpyrimidine diphosphate + 2-(2-Carboxy-4-methylthiazol-5-yl)ethyl phosphate <=> Thiamin monophosphate + Diphosphate + CO2 (R10712, EC 2.5.1.3). Catalysed by thiamine-phosphate pyrophosphorylase: thiE (ACNAN0_02665), thiE (ACNAN0_04030).
Step 9: Thiamin monophosphate => Thiamin diphosphate. Reaction R00617.

Reaction sequence 5 (genes listed for only part of it):
Step 1: Tetrahydrofolate => 5,10-Methylenetetrahydrofolate. 5,10-Methylenetetrahydrofolate + Glycine + H2O <=> Tetrahydrofolate + L-Serine (R00945, EC 2.1.2.1). Catalysed by glycine hydroxymethyltransferase: glyA (ACNAN0_08035).
Step 2: 5,10-Methylenetetrahydrofolate <=> 5,10-Methenyltetrahydrofolate. 5,10-Methylenetetrahydrofolate + NADP+ <=> 5,10-Methenyltetrahydrofolate + NADPH (R01220, EC 1.5.1.5). Catalysed by methylenetetrahydrofolate dehydrogenase (NADP+) / methenyltetrahydrofolate cyclohydrolase: folD (ACNAN0_06035).
Step 3: 5,10-Methenyltetrahydrofolate <=> 10-Formyltetrahydrofolate. 5,10-Methenyltetrahydrofolate + H2O <=> 10-Formyltetrahydrofolate + H+ (R01655, EC 3.5.4.9). Catalysed by methylenetetrahydrofolate dehydrogenase (NADP+) / methenyltetrahydrofolate cyclohydrolase: folD.
Step 4: 10-Formyltetrahydrofolate => Tetrahydrofolate. Reaction R00943.

Reaction sequence 6 (genes listed for only part of it):
Step 1: GTP => (8S)-3',8-Cyclo-7,8-dihydroguanosine 5'-triphosphate. GTP + S-Adenosyl-L-methionine + Reduced acceptor <=> (8S)-3',8-Cyclo-7,8-dihydroguanosine 5'-triphosphate + 5'-Deoxyadenosine + L-Methionine + Acceptor (R09394, EC 4.1.99.22). Catalysed by GTP 3',8-cyclase: moaA (ACNAN0_11420).
Step 2: (8S)-3',8-Cyclo-7,8-dihydroguanosine 5'-triphosphate => Precursor Z. (8S)-3',8-Cyclo-7,8-dihydroguanosine 5'-triphosphate + H2O <=> Precursor Z + Diphosphate (R11372, EC 4.6.1.17). Catalysed by cyclic pyranopterin monophosphate synthase: moaC (ACNAN0_11525).
Step 3: Precursor Z => Molybdopterin. Precursor Z + 2 Thiocarboxy-[sulfur-carrier protein] <=> Molybdopterin + 2 Sulfur-carrier protein (R09395, EC 2.8.1.12). Catalysed by molybdopterin synthase catalytic subunit: ACNAN0_11430.
Step 4: Molybdopterin => Adenylated molybdopterin. Reaction R09726.
Step 5: Adenylated molybdopterin => Molybdoenzyme molybdenum cofactor. Reaction R09735.

Reaction sequence 7 (genes listed for only part of it):
Step 1: Octanoyl-[acp] => [Lipoyl-carrier protein E2]-N6-octanoyl-L-lysine. Reaction R12427.
Step 2: [Lipoyl-carrier protein E2]-N6-octanoyl-L-lysine => Enzyme N6-(dihydrolipoyl)lysine. [Lipoyl-carrier protein E2]-N6-octanoyl-L-lysine + [Fe-S] cluster scaffold protein carrying a [4Fe-4S]2+ cluster + 2 S-Adenosyl-L-methionine + 2 Reduced [2Fe-2S] ferredoxin + 8 H+ <=> Enzyme N6-(dihydrolipoyl)lysine + [Fe-S] cluster scaffold protein + 2 Hydrogen sulfide + 4 Fe2+ + 2 L-Methionine + 2 5'-Deoxyadenosine + 2 Oxidized [2Fe-2S] ferredoxin (R12423, EC 2.8.1.8). Catalysed by lipoyl synthase: lipA (ACNAN0_05035).
Step 3: From the substrate of step 1: Octanoyl-[acp] => [Glycine cleavage system H]-N6-octanoyl-L-lysine. Reaction R12428.
Step 4: [Glycine cleavage system H]-N6-octanoyl-L-lysine => Dihydrolipoylprotein. [Glycine cleavage system H]-N6-octanoyl-L-lysine + [Fe-S] cluster scaffold protein carrying a [4Fe-4S]2+ cluster + 2 S-Adenosyl-L-methionine + 2 Reduced [2Fe-2S] ferredoxin + 8 H+ <=> Dihydrolipoylprotein + [Fe-S] cluster scaffold protein + 2 Hydrogen sulfide + 4 Fe2+ + 2 L-Methionine + 2 5'-Deoxyadenosine + 2 Oxidized [2Fe-2S] ferredoxin (R12424, EC 2.8.1.8). Catalysed by lipoyl synthase: lipA.

Further reactions:
* Isochorismate => 2-Succinyl-5-enolpyruvyl-6-hydroxy-3-cyclohexene-1-carboxylate. Isochorismate + 2-Oxoglutarate <=> 2-Succinyl-5-enolpyruvyl-6-hydroxy-3-cyclohexene-1-carboxylate + CO2 (R08165, EC 2.2.1.9). Catalysed by 2-succinyl-5-enolpyruvyl-6-hydroxy-3-cyclohexene-1-carboxylate synthase: menD (ACNAN0_06390).
* 2-Succinyl-5-enolpyruvyl-6-hydroxy-3-cyclohexene-1-carboxylate => (1R,6R)-6-Hydroxy-2-succinylcyclohexa-2,4-diene-1-carboxylate. 2-Succinyl-5-enolpyruvyl-6-hydroxy-3-cyclohexene-1-carboxylate <=> (1R,6R)-6-Hydroxy-2-succinylcyclohexa-2,4-diene-1-carboxylate + Pyruvate (R08166, EC 4.2.99.20). Catalysed by 2-succinyl-6-hydroxy-2,4-cyclohexadiene-1-carboxylate synthase: menH (ACNAN0_06385).
* (1R,6R)-6-Hydroxy-2-succinylcyclohexa-2,4-diene-1-carboxylate => 2-Succinylbenzoate. 2-Succinylbenzoate + H2O <=> (1R,6R)-6-Hydroxy-2-succinylcyclohexa-2,4-diene-1-carboxylate (R04031, EC 4.2.1.113). Catalysed by o-succinylbenzoate synthase: menC (ACNAN0_06380).
* 2-Succinylbenzoyl-CoA => 1,4-Dihydroxy-2-naphthoyl-CoA. 2-Succinylbenzoyl-CoA <=> 1,4-Dihydroxy-2-naphthoyl-CoA + H2O (R07263, EC 4.1.3.36). Catalysed by naphthoate synthase: menB (ACNAN0_12205).
* L-Glutamate => L-Glutamyl-tRNA(Glu). tRNA(Glu) + L-Glutamate + ATP <=> L-Glutamyl-tRNA(Glu) + Diphosphate + AMP (R05578, EC 6.1.1.24). Catalysed by nondiscriminating glutamyl-tRNA synthetase: gltX (ACNAN0_09130).
* Coproporphyrinogen III => Protoporphyrinogen IX. Coproporphyrinogen III + 2 S-Adenosyl-L-methionine <=> Protoporphyrinogen IX + 2 CO2 + 2 L-Methionine + 2 5'-Deoxyadenosine (R06895, EC 1.3.98.3). Catalysed by oxygen-independent coproporphyrinogen III oxidase: hemW (ACNAN0_06335).
* Protoporphyrin => Heme. Protoporphyrin + Fe2+ <=> Heme + 2 H+ (R00310, EC 4.98.1.1). Catalysed by protoporphyrin/coproporphyrin ferrochelatase: hemH (ACNAN0_03025), hemH (ACNAN0_04570).
* Malonyl-[acp] methyl ester => 3-Ketoglutaryl-[acp] methyl ester. Malonyl-[acp] methyl ester + Malonyl-[acyl-carrier protein] <=> 3-Ketoglutaryl-[acp] methyl ester + CO2 + Acyl-carrier protein (R10115, EC 2.3.1.179). Catalysed by 3-oxoacyl-[acyl-carrier-protein] synthase II: fabF (ACNAN0_11655).
* Glutaryl-[acp] methyl ester => 3-Ketopimeloyl-[acp] methyl ester. Glutaryl-[acp] methyl ester + Malonyl-[acyl-carrier protein] <=> 3-Ketopimeloyl-[acp] methyl ester + CO2 + Acyl-carrier protein (R10119, EC 2.3.1.179). Catalysed by 3-oxoacyl-[acyl-carrier-protein] synthase II: fabF.
* GTP => 2,5-Diamino-6-(5-phospho-D-ribosylamino)pyrimidin-4(3H)-one. GTP + 4 H2O <=> Formate + 2,5-Diamino-6-(5-phospho-D-ribosylamino)pyrimidin-4(3H)-one + 2 Orthophosphate (R00425, EC 3.5.4.25). Catalysed by 3,4-dihydroxy 2-butanone 4-phosphate synthase / GTP cyclohydrolase II: ribB (ACNAN0_11725).
* D-Ribulose 5-phosphate => L-3,4-Dihydroxybutan-2-one 4-phosphate. D-Ribulose 5-phosphate <=> L-3,4-Dihydroxybutan-2-one 4-phosphate + Formate (R07281, EC 4.1.99.12). Catalysed by 3,4-dihydroxy 2-butanone 4-phosphate synthase / GTP cyclohydrolase II: ribB.
* Riboflavin => FMN. ATP + Riboflavin <=> ADP + FMN (R00549, EC 2.7.1.26). Catalysed by riboflavin kinase / FMN adenylyltransferase: ribF (ACNAN0_06330).
* FMN => FAD. ATP + FMN <=> Diphosphate + FAD (R00161, EC 2.7.7.2). Catalysed by riboflavin kinase / FMN adenylyltransferase: ribF.
* Coproporphyrin III => Fe-coproporphyrin III. Fe-coproporphyrin III + 2 H+ <=> Coproporphyrin III + Fe2+ (R11329, EC 4.99.1.9). Catalysed by protoporphyrin/coproporphyrin ferrochelatase: hemH.
* Fe-coproporphyrin III => Heme. Fe-coproporphyrin III + 2 Hydrogen peroxide <=> Heme + 2 CO2 + 4 H2O (R11522, EC 1.3.98.5). Catalysed by hydrogen peroxide-dependent heme synthase: hemQ (ACNAN0_04560).
* Deamino-NAD+ => NAD+. ATP + Deamino-NAD+ + Ammonia <=> AMP + Diphosphate + NAD+ (R00189, EC 6.3.1.5). Catalysed by NAD+ synthase: nadE (ACNAN0_10965).
* D-Fructose 6-phosphate => D-Mannose 6-phosphate. D-Mannose 6-phosphate <=> D-Fructose 6-phosphate (R00772, EC 5.3.1.8). Catalysed by mannose-6-phosphate isomerase: manA (ACNAN0_08110).
* 7,8-Dihydroneopterin => 6-(Hydroxymethyl)-7,8-dihydropterin. 7,8-Dihydroneopterin <=> Glycolaldehyde + 6-(Hydroxymethyl)-7,8-dihydropterin (R03504, EC 4.1.2.25). Catalysed by 7,8-dihydroneopterin aldolase/epimerase/oxygenase: folB (ACNAN0_01935).
* 6-(Hydroxymethyl)-7,8-dihydropterin => Dihydropteroate. 6-(Hydroxymethyl)-7,8-dihydropterin + 4-Aminobenzoate <=> Dihydropteroate + H2O (R03066, EC 2.5.1.15). Catalysed by dihydropteroate synthase: folP (ACNAN0_01960).
* 6-Hydroxymethyl-7,8-dihydropterin diphosphate => Dihydropteroate. 6-Hydroxymethyl-7,8-dihydropterin diphosphate + 4-Aminobenzoate <=> Diphosphate + Dihydropteroate (R03067, EC 2.5.1.15). Catalysed by dihydropteroate synthase: folP.
* D-Glucose 1-phosphate => UDP-glucose. UTP + D-Glucose 1-phosphate <=> Diphosphate + UDP-glucose (R00289, EC 2.7.7.9). Catalysed by UTP--glucose-1-phosphate uridylyltransferase: ACNAN0_03635, galU (ACNAN0_10605).
* 2-Oxo-3-hydroxy-4-phosphobutanoate <=> O-Phospho-4-hydroxy-L-threonine. O-Phospho-4-hydroxy-L-threonine + 2-Oxoglutarate <=> 2-Oxo-3-hydroxy-4-phosphobutanoate + L-Glutamate (R05085, EC 2.6.1.52). Catalysed by phosphoserine aminotransferase: serC (ACNAN0_01010).
* L-Glutamine => Carbamoyl phosphate. 2 ATP + L-Glutamine + HCO3- + H2O <=> 2 ADP + Orthophosphate + L-Glutamate + Carbamoyl phosphate (R00575, EC 6.3.5.5). Catalysed by carbamoyl-phosphate synthase large subunit: carB (ACNAN0_06900).
* Orotate + 5-Phospho-alpha-D-ribose 1-diphosphate => Orotidine 5'-phosphate. Orotidine 5'-phosphate + Diphosphate <=> Orotate + 5-Phospho-alpha-D-ribose 1-diphosphate (R01870, EC 2.4.2.10). Catalysed by orotate phosphoribosyltransferase: pyrE (ACNAN0_06920).
* Orotidine 5'-phosphate => UMP. Orotidine 5'-phosphate <=> UMP + CO2 (R00965, EC 4.1.1.23). Catalysed by orotidine-5'-phosphate decarboxylase: pyrF (ACNAN0_06915).
* L-Glutamate => gamma-L-Glutamyl-L-cysteine. ATP + L-Glutamate + L-Cysteine <=> ADP + Orthophosphate + gamma-L-Glutamyl-L-cysteine (R00894, EC 6.3.2.2). Catalysed by glutamate---cysteine ligase: ACNAN0_03015.
* GTP => 7,8-Dihydroneopterin 3'-triphosphate. GTP + H2O <=> 7,8-Dihydroneopterin 3'-triphosphate + Formate (R00424, EC 3.5.4.16). Catalysed by GTP cyclohydrolase IA: folE (ACNAN0_01945).
* 4-Methyl-5-(2-phosphooxyethyl)thiazole + 4-Amino-5-hydroxymethyl-2-methylpyrimidine diphosphate => Thiamin monophosphate. 4-Amino-5-hydroxymethyl-2-methylpyrimidine diphosphate + 4-Methyl-5-(2-phosphooxyethyl)thiazole <=> Diphosphate + Thiamin monophosphate (R03223, EC 2.5.1.3). Catalysed by thiamine-phosphate pyrophosphorylase: thiE.
* 4-Amino-5-hydroxymethyl-2-methylpyrimidine => 4-Amino-2-methyl-5-(phosphooxymethyl)pyrimidine. ATP + 4-Amino-5-hydroxymethyl-2-methylpyrimidine <=> ADP + 4-Amino-2-methyl-5-(phosphooxymethyl)pyrimidine (R03471, EC 2.7.1.49). Catalysed by hydroxymethylpyrimidine/phosphomethylpyrimidine kinase: thiD.
* 5-(2-Hydroxyethyl)-4-methylthiazole => 4-Methyl-5-(2-phosphooxyethyl)thiazole. ATP + 5-(2-Hydroxyethyl)-4-methylthiazole <=> ADP + 4-Methyl-5-(2-phosphooxyethyl)thiazole (R04448, EC 2.7.1.50). Catalysed by hydroxyethylthiazole kinase: thiM (ACNAN0_04020).
* Enzyme N6-(dihydrolipoyl)lysine <=> Enzyme N6-(lipoyl)lysine. Enzyme N6-(dihydrolipoyl)lysine + NAD+ <=> Enzyme N6-(lipoyl)lysine + NADH + H+ (R07618, EC 1.8.1.4). Catalysed by dihydrolipoyl dehydrogenase: lpdA (ACNAN0_07490), lpdA (ACNAN0_11625).
* L-Methionine => S-Adenosyl-L-methionine. Orthophosphate + Diphosphate + S-Adenosyl-L-methionine <=> ATP + L-Methionine + H2O (R00177, EC 2.5.1.6). Catalysed by S-adenosylmethionine synthetase: metK (ACNAN0_08250).

Other genes on the map:
* folK (ACNAN0_01940): 2-amino-4-hydroxy-6-hydroxymethyldihydropteridine diphosphokinase [K00950; EC 2.7.6.3]

Name of this pathway: Biosynthesis of cofactors - Agrilactobacillus fermenti
KEGG pathway afk01240
Class: Pathway map

Modules complete in this genome:
* Adenine ribonucleotide biosynthesis, IMP => ADP,ATP (M00049)
* Pyrimidine ribonucleotide biosynthesis, UMP => UDP/UTP,CDP/CTP (M00052)
* Menaquinone biosynthesis, chorismate (+ polyprenyl-PP) => menaquinol (M00116)
* Coenzyme A biosynthesis, pantothenate => CoA (M00120)
